Amino sugar and nucleotide sugar metabolism in Pseudanabaena sp. PCC 7367
Subsystem of Path2Models BMID000000142781, a genome-scale metabolic model of Pseudanabaena sp. PCC 7367. It holds 32 reactions and 28 genes.
The model assigns no subsystems; reactions are grouped by the KEGG pathway of their KEGG reaction, so a group may be only a fragment of its pathway. Arrows are two-way because the pipeline did not curate directions.

- H(+) + GDP-4-dehydro-6-deoxy-alpha-D-mannose(2-) + NADPH ⇌ GDP-beta-L-fucose(2-) + NADP(+) in the intracellular. GDP-L-fucose:NADP+ 4-oxidoreductase (3,5-epimerizing) (EC 1.1.1.271), encoded by Pse7367_1638.
- H(+) + UDP-N-acetyl-3-O-(1-carboxylatovinyl)-alpha-D-glucosamine + NADPH ⇌ NADP(+) + UDP-N-acetyl-alpha-D-muramate in the intracellular. UDP-N-acetylmuramate:NADP+ oxidoreductase (EC 1.1.1.158), encoded by Pse7367_1124 or Pse7367_1318.
- H(+) + NADH(2-) + UDP-N-acetyl-3-O-(1-carboxylatovinyl)-alpha-D-glucosamine ⇌ UDP-N-acetyl-alpha-D-muramate + NAD(+) in the intracellular. UDP-N-acetylmuramate:NADP+ oxidoreductase (EC 1.1.1.158), encoded by Pse7367_1124 or Pse7367_1318.
- H2O + UDP-D-glucose(2-) + 2 NAD(+) ⇌ 3 H(+) + 2 NADH(2-) + UDP-alpha-D-glucuronate(3-) in the intracellular. UDP-glucose:NAD+ 6-oxidoreductase (EC 1.1.1.22), encoded by Pse7367_0928.
- H2O + GDP-4-dehydro-6-deoxy-alpha-D-mannose(2-) ⇌ GDP-alpha-D-mannose in the intracellular. GDP-mannose 4,6-hydro-lyase (GDP-4-dehydro-6-deoxy-D-mannose-forming) (EC 4.2.1.47), encoded by Pse7367_1637 or Pse7367_2870.
- H(+) + GTP + alpha-D-mannose 1-phosphate(2-) ⇌ diphosphate(3-) + GDP-alpha-D-mannose in the intracellular. GTP:alpha-D-mannose-1-phosphate guanylyltransferase (EC 2.7.7.13), encoded by Pse7367_3234.
- H(+) + GDP-alpha-D-mannose + phosphate ⇌ H(+) + GDP(2-) + alpha-D-mannose 1-phosphate(2-) in the intracellular. GDP:D-mannose-1-phosphate guanylyltransferase (EC 2.7.7.22), encoded by Pse7367_3234.
- alpha-D-mannose 1-phosphate(2-) ⇌ D-mannopyranose 6-phosphate(2-) in the intracellular. D-mannose 6-phosphate 1,6-phosphomutase (EC 5.4.2.8), encoded by Pse7367_3234.
- beta-D-fructofuranose 6-phosphate(2-) ⇌ D-mannopyranose 6-phosphate(2-) in the intracellular. D-mannose-6-phosphate aldose-ketose-isomerase (EC 5.3.1.8), encoded by Pse7367_2017.
- H(+) + ATP + alpha-D-glucose 1-phosphate(2-) ⇌ diphosphate(3-) + ADP-D-glucose in the intracellular. ATP:alpha-D-glucose-1-phosphate adenylyltransferase (EC 2.7.7.27), encoded by Pse7367_3410.
- H(+) + diphosphate(3-) + UDP-N-acetyl-alpha-D-glucosamine(2-) ⇌ H(+) + UTP (3-) + N-acetyl-alpha-D-glucosamine 1-phosphate(2-) in the intracellular. UTP:N-acetyl-alpha-D-glucosamine-1-phosphate uridylyltransferase (EC 2.7.7.23), encoded by Pse7367_3100.
- H(+) + CoA + N-acetyl-alpha-D-glucosamine 1-phosphate(2-) ⇌ acetyl-CoA(4-) + alpha-D-glucosamine 1-phosphate(1-) in the intracellular. Acetyl-CoA:D-glucosamine-1-phosphate N-acetyltransferase (EC 2.3.1.157), encoded by Pse7367_3100.
- H(+) + CoA + N-acetyl-D-glucosamine 6-phosphate ⇌ acetyl-CoA(4-) + 2-ammonio-2-deoxy-D-glucopyranose 6-phosphate(1-) in the intracellular. acetyl-CoA:D-glucosamine-6-phosphate N-acetyltransferase (EC 2.3.1.4), encoded by Pse7367_1314.
- L-glutamine zwitterion + beta-D-fructofuranose 6-phosphate(2-) ⇌ 2-ammonio-2-deoxy-D-glucopyranose 6-phosphate(1-) + L-glutamate in the intracellular. L-glutamine:D-fructose-6-phosphate isomerase (deaminating) (EC 2.6.1.16), encoded by Pse7367_2909.
- H2O + N-acetyl-D-glucosamine 6-phosphate ⇌ acetate + 2-ammonio-2-deoxy-D-glucopyranose 6-phosphate(1-) in the intracellular. N-Acetyl-D-glucosamine-6-phosphate amidohydrolase (EC 3.5.1.25), encoded by Pse7367_1314.
- alpha-D-glucosamine 1-phosphate(1-) ⇌ 2-ammonio-2-deoxy-D-glucopyranose 6-phosphate(1-) in the intracellular. D-Glucosamine 1-phosphate 1,6-phosphomutase (EC 5.4.2.10, 5.4.2.2), encoded by Pse7367_1071.
- H2O + 2-ammonio-2-deoxy-D-glucopyranose 6-phosphate(1-) ⇌ NH4(+) + beta-D-fructofuranose 6-phosphate(2-) in the intracellular. D-glucosamine-6-phosphate aminohydrolase (ketol isomerizing) (EC 3.5.99.6), encoded by Pse7367_2909.
- beta-D-fructofuranose 6-phosphate(2-) ⇌ alpha-D-glucose 6-phosphate(2-) in the intracellular. alpha-D-Glucose 6-phosphate ketol-isomerase (EC 5.3.1.9), encoded by Pse7367_0967.
- alpha-D-glucose 6-phosphate(2-) ⇌ alpha-D-glucose 1-phosphate(2-) in the intracellular. alpha-D-Glucose 1-phosphate 1,6-phosphomutase (EC 5.4.2.10, 5.4.2.2, 5.4.2.5, 5.4.2.6, 5.4.2.8), encoded by Pse7367_2768.
- H(+) + alpha-D-glucose 6-phosphate(2-) + ADP ⇌ ATP + alpha-D-glucose in the intracellular. ATP:alpha-D-glucose 6-phosphotransferase (EC 2.7.1.1, 2.7.1.2), encoded by Pse7367_2883 or Pse7367_2358.
- an oligophosphate + alpha-D-glucose ⇌ an oligophosphate + alpha-D-glucose 6-phosphate(2-) in the intracellular. Polyphosphate:D-glucose 6-phosphotransferase (EC 2.7.1.63), encoded by Pse7367_2358 or Pse7367_2883.
- H(+) + ADP + beta-D-fructofuranose 6-phosphate(2-) ⇌ beta-D-fructofuranose + ATP in the intracellular. ATP:D-fructose 6-phosphotransferase (EC 2.7.1.1, 2.7.1.4), encoded by Pse7367_0335.
- H2O + UDP-N-acetyl-alpha-D-glucosamine(2-) ⇌ H(+) + UDP + N-acetyl-alpha-D-mannosamine in the intracellular. UDP-N-acetyl-D-glucosamine 2-epimerase (EC 3.2.1.-, 3.2.1.183, 5.1.3.14), encoded by Pse7367_1503.
- H2O + N-acetyl-alpha-D-mannosamine + phosphoenolpyruvate ⇌ N-acetylneuraminate + phosphate in the intracellular. phosphoenolpyruvate:N-acetyl-D-mannosamine C-(1-carboxyvinyl)transferase (phosphate-hydrolysing, 2-carboxy-2-oxoethyl-forming) (EC 2.5.1.56, 4.1.3.19), encoded by Pse7367_1246.
- H2O + UDP-alpha-D-6-sulfoquinovose ⇌ UDP-D-glucose(2-) + HSO(3)(-) in the intracellular. UDP-6-sulfo-6-deoxyglucose sulfohydrolase (EC 3.13.1.1), encoded by Pse7367_1570.
- UDP-D-glucose(2-) ⇌ UDP-alpha-D-galactose in the intracellular. UDP-glucose 4-epimerase (EC 5.1.3.2), encoded by Pse7367_2105.
- UDP-N-acetyl-alpha-D-glucosamine(2-) ⇌ UDP-N-acetyl-alpha-D-mannosamine in the intracellular. UDP-N-acetyl-D-glucosamine 2-epimerase (EC 5.1.3.14), encoded by Pse7367_1503.
- UDP-N-acetyl-alpha-D-glucosamine(2-) + phosphoenolpyruvate ⇌ UDP-N-acetyl-3-O-(1-carboxylatovinyl)-alpha-D-glucosamine + phosphate in the intracellular. Phosphoenolpyruvate:UDP-N-acetyl-D-glucosamine 1-carboxyvinyl-transferase (EC 2.5.1.7), encoded by Pse7367_1126 or Pse7367_2250.
- (R)-lactate + N-acetyl-D-glucosamine 6-phosphate ⇌ N-acetyl-beta-muramate 6-phosphate + H2O in the intracellular. N-acetylmuramate 6-phosphate hydro-lyase (N-acetyl-D-glucosamine 6-phosphate forming) (EC 4.2.1.126), encoded by Pse7367_1143.
- CDP-3,6-dideoxy-D-mannose(2-) ⇌ CDP-3,6-dideoxy-D-glucose(2-) in the intracellular. CDP-3,6-dideoxy-D-glucose 2-epimerase (EC 5.1.3.10), encoded by Pse7367_3618 or Pse7367_3619.
- UDP-N-acetyl-alpha-D-glucosamine(2-) ⇌ UDP-2-acetamido-2,6-dideoxy-beta-L-arabino-hex-4-ulose + H2O in the intracellular. UDP-N-acetylglucosamine hydro-lyase (inverting; UDP-2-acetamido-2,6-dideoxy-beta-L-arabino-hexos-4-ulose-forming) (EC 4.2.1.115), encoded by Pse7367_0075.
- N-acetyl-D-mannosamine-6-phosphate + H2O + phosphoenolpyruvate ⇌ N-acetylneuraminate-9-phosphate + phosphate in the intracellular. phosphoenolpyruvate:N-acetyl-D-mannosamine-6-phosphate C-(1-carboxyvinyl)transferase (phosphate-hydrolysing, 2-carboxy-2-oxoethyl-forming) (EC 2.5.1.56, 2.5.1.57), encoded by Pse7367_1246.